A KEGG organism pathway
Organism: Stigmatella aurantiaca (Prokaryotes > Bacteria > Myxococcota > Stigmatella) (part 5 of 9)
The steps and any description are KEGG's general ones. This genome's genes are matched to them by orthology.

## Reaction sequence 70 (genes listed for only part of it)
(4) Valienone <=> Valienone 7-phosphate. Valienone + ATP <=> Valienone 7-phosphate + ADP (R11234, EC 2.7.1.214). Catalysed by C7-cyclitol 7-kinase: gacM (STAUR_1374).
(5) Valienone 7-phosphate <=> Validone 7-phosphate (R11236). Catalysed by cyclitol reductase: STAUR_3135.
(6) Validone 7-phosphate <=> Validamine 7-phosphate (R11238). Catalysed by validone 7-phosphate aminotransferase: valM (STAUR_3136).
(7) New starting compound: Validoxylamine A 7'-phosphate <=> Validoxylamine A. Reaction R11240. No gene is listed for this step.
(8) Validoxylamine A <=> Validamycin A. Reaction R11241. No gene is listed for this step.

## Reaction sequence 71 (genes listed for only part of it)
(1) Oxaloacetate + Propanoyl-CoA <=> 2-Methylcitrate. Reaction R00931. No gene is listed for this step.
(2) 2-Methylcitrate <=> 2-Methyl-trans-aconitate. Reaction R11263. No gene is listed for this step.
(3) 2-Methyl-trans-aconitate <=> (Z)-But-2-ene-1,2,3-tricarboxylate. Reaction R11264. No gene is listed for this step.
(4) (Z)-But-2-ene-1,2,3-tricarboxylate <=> (2S,3R)-3-Hydroxybutane-1,2,3-tricarboxylate. (2S,3R)-3-Hydroxybutane-1,2,3-tricarboxylate <=> (Z)-But-2-ene-1,2,3-tricarboxylate + H2O (R04425, EC 4.2.1.99). Catalysed by aconitate hydratase A / 2-methylisocitrate dehydratase: acnA.
(5) (2S,3R)-3-Hydroxybutane-1,2,3-tricarboxylate <=> Succinate. (2S,3R)-3-Hydroxybutane-1,2,3-tricarboxylate <=> Pyruvate + Succinate (R00409, EC 4.1.3.30). Catalysed by isocitrate/methylisocitrate lyase: aceA.
(6) Succinate <=> Fumarate. Reaction R02164 (sdhA, sdhB, sdhC), as in step 8 of reaction sequence 3.
(7) Fumarate <=> (S)-Malate. Reaction R01082 (fumC), as in step 9 of reaction sequence 3.
(8) (S)-Malate <=> Oxaloacetate. Reaction R00342 (mdh), as in step 10 of reaction sequence 3.

## Reaction sequence 72 (genes listed for only part of it)
(1) L-Histidine <=> Urocanate. L-Histidine <=> Urocanate + Ammonia (R01168, EC 4.3.1.3). Catalysed by histidine ammonia-lyase: hutH (STAUR_3990), STAUR_7731.
(2) Urocanate <=> 4-Imidazolone-5-propanoate. 4-Imidazolone-5-propanoate <=> Urocanate + H2O (R02914, EC 4.2.1.49). Catalysed by urocanate hydratase: hutU (STAUR_4725).
(3) 4-Imidazolone-5-propanoate <=> N-Formimino-L-glutamate. 4-Imidazolone-5-propanoate + H2O <=> N-Formimino-L-glutamate (R02288, EC 3.5.2.7). Catalysed by imidazolonepropionase: hutI (STAUR_4727).
(4) N-Formimino-L-glutamate <=> N-Formyl-L-glutamate. N-Formimino-L-glutamate + H2O <=> N-Formyl-L-glutamate + Ammonia (R02286, EC 3.5.3.13). Catalysed by formimidoylglutamate deiminase: hutF (STAUR_6994).
(5) N-Formyl-L-glutamate <=> L-Glutamate. Reaction R00525. No gene is listed for this step.

## Reaction sequence 73 (genes listed for only part of it)
(1) Palmitoyl-CoA <=> 3-Dehydrosphinganine. Palmitoyl-CoA + L-Serine <=> 3-Dehydrosphinganine + CoA + CO2 (R01281, EC 2.3.1.50). Catalysed by serine palmitoyltransferase: STAUR_4247.
(2) 3-Dehydrosphinganine <=> Sphinganine. Sphinganine + NADP+ <=> 3-Dehydrosphinganine + NADPH + H+ (R02978, EC 1.1.1.102). Catalysed by 3-dehydrosphinganine reductase: STAUR_6902.
(3) Sphinganine <=> Dihydroceramide. Reaction R06517. No gene is listed for this step.
(4) Dihydroceramide <=> N-Acylsphingosine. Dihydroceramide + 2 Ferrocytochrome b5 + Oxygen + 2 H+ <=> N-Acylsphingosine + 2 Ferricytochrome b5 + 2 H2O (R06519, EC 1.14.19.17). Catalysed by sphingolipid 4-desaturase/C4-monooxygenase: STAUR_8007.
(5) N-Acylsphingosine <=> Sphingosine. N-Acylsphingosine + H2O <=> Fatty acid + Sphingosine (R01494, EC 3.5.1.23). Catalysed by neutral ceramidase: STAUR_6528.

## Reaction sequence 74 (genes listed for only part of it)
(1) L-Glutamate <=> 4-Aminobutanoate. Reaction R00261. No gene is listed for this step.
(2) 4-Aminobutanoate <=> Succinate semialdehyde. 4-Aminobutanoate + 2-Oxoglutarate <=> Succinate semialdehyde + L-Glutamate (R01648, EC 2.6.1.19). Catalysed by 4-aminobutyrate aminotransferase: STAUR_1585, gabT (STAUR_3537).
(3) Succinate semialdehyde <=> Succinate. Succinate semialdehyde + NAD+ + H2O <=> Succinate + NADH + H+ (R00713, EC 1.2.1.16). Catalysed by succinate-semialdehyde dehydrogenase / glutarate-semialdehyde dehydrogenase: STAUR_7791. Alternatively: Succinate semialdehyde + NADP+ + H2O <=> Succinate + NADPH + H+ (R00714, EC 1.2.1.16, 1.2.1.79). Catalysed by succinate-semialdehyde dehydrogenase / glutarate-semialdehyde dehydrogenase: STAUR_7791.

## Reaction sequence 75 (genes listed for only part of it)
(1) L-Valine <=> 3-Methyl-2-oxobutanoic acid. Reaction R01214 (STAUR_0785, ilvE, STAUR_6805), as in step 5 of reaction sequence 5.
(2) 3-Methyl-2-oxobutanoic acid <=> 2-Dehydropantoate. 5,10-Methylenetetrahydrofolate + 3-Methyl-2-oxobutanoic acid + H2O <=> Tetrahydrofolate + 2-Dehydropantoate (R01226, EC 2.1.2.11). Catalysed by 3-methyl-2-oxobutanoate hydroxymethyltransferase: panB (STAUR_6207).
(3) 2-Dehydropantoate <=> (R)-Pantoate. Reaction R02472. No gene is listed for this step.
(4) New starting compound: L-Aspartate <=> beta-Alanine. Reaction R00489. No gene is listed for this step.
(5) (R)-Pantoate + beta-Alanine <=> Pantothenate. ATP + (R)-Pantoate + beta-Alanine <=> AMP + Diphosphate + Pantothenate (R02473, EC 6.3.2.1). Catalysed by pantoate--beta-alanine ligase: panC (STAUR_6206).

## Reaction sequence 76 (genes listed for only part of it)
(1) Pyruvate <=> (R)-2-Methylmalate. Reaction R07399. No gene is listed for this step.
(2) (R)-2-Methylmalate <=> 2-Methylmaleate. (R)-2-Methylmalate <=> 2-Methylmaleate + H2O (R03896, EC 4.2.1.35). Catalysed by 3-isopropylmalate/(R)-2-methylmalate dehydratase large subunit: leuC; 3-isopropylmalate/(R)-2-methylmalate dehydratase small subunit: STAUR_3606.
(3) 2-Methylmaleate <=> D-erythro-3-Methylmalate. 2-Methylmaleate + H2O <=> D-erythro-3-Methylmalate (R03898, EC 4.2.1.35). Catalysed by 3-isopropylmalate/(R)-2-methylmalate dehydratase large subunit: leuC; 3-isopropylmalate/(R)-2-methylmalate dehydratase small subunit: STAUR_3606.
(4) D-erythro-3-Methylmalate <=> 2-Oxobutanoate. 2-Oxobutanoate + CO2 + NADH + H+ <=> D-erythro-3-Methylmalate + NAD+ (R00994, EC 1.1.1.85). Catalysed by 3-isopropylmalate dehydrogenase: leuB, STAUR_4874.

## Reaction sequence 77 (genes listed for only part of it)
(1) sn-Glycerol 3-phosphate <=> 1-Acyl-sn-glycerol 3-phosphate. sn-Glycerol 3-phosphate + Acyl-CoA <=> 1-Acyl-sn-glycerol 3-phosphate + CoA (R00851, EC 2.3.1.15). Catalysed by glycerol-3-phosphate O-acyltransferase: STAUR_3727; glycerol-3-phosphate O-acyltransferase / dihydroxyacetone phosphate acyltransferase: STAUR_6430.
(2) 1-Acyl-sn-glycerol 3-phosphate <=> Phosphatidate. Phosphatidate + CoA <=> 1-Acyl-sn-glycerol 3-phosphate + Acyl-CoA (R02241, EC 2.3.1.51). Catalysed by 1-acyl-sn-glycerol-3-phosphate acyltransferase: STAUR_0702, STAUR_2244, STAUR_3769, STAUR_4439, STAUR_6979, STAUR_7037.
(3) Phosphatidate <=> 1,2-Diacyl-sn-glycerol. Reaction R02239. No gene is listed for this step.
(4) 1,2-Diacyl-sn-glycerol <=> Triacylglycerol. Triacylglycerol + CoA <=> 1,2-Diacyl-sn-glycerol + Acyl-CoA (R02251, EC 2.3.1.20). Catalysed by wax synthase / diacylglycerol O-acyltransferase: STAUR_1704.

## Reaction sequence 78 (genes listed for only part of it)
(1) Betaine <=> N,N-Dimethylglycine. Reaction R13016. No gene is listed for this step.
(2) N,N-Dimethylglycine <=> Sarcosine. Reaction R01564 or R01565 or R13028. No gene is listed for this step.
(3) Sarcosine <=> Glycine. Sarcosine + H2O + Oxygen <=> Glycine + Formaldehyde + Hydrogen peroxide (R00610, EC 1.5.3.1). Catalysed by sarcosine oxidase: soxA (STAUR_5258).
(4) Glycine <=> L-Serine. Reaction R00945 (glyA), as in step 1 of reaction sequence 33.
(5) L-Serine <=> Pyruvate. L-Serine <=> Pyruvate + Ammonia (R00220, EC 4.3.1.17, 4.3.1.19). Catalysed by L-serine dehydratase: sdaA (STAUR_1092); threonine dehydratase: ilvA (STAUR_6542).

## Reaction sequence 79 (genes listed for only part of it)
(1) GMP <=> Guanosine. GMP + H2O <=> Guanosine + Orthophosphate (R01227, EC 3.1.3.5). Catalysed by 5'-nucleotidase: STAUR_3936, STAUR_6064; 5'/3'-nucleotidase: surE, STAUR_5796; 5'-nucleotidase / UDP-sugar diphosphatase: STAUR_3076, STAUR_3396.
(2) Guanosine <=> Guanine. Guanosine + Orthophosphate <=> Guanine + alpha-D-Ribose 1-phosphate (R02147, EC 2.4.2.1). Catalysed by purine-nucleoside phosphorylase: STAUR_6369; purine-nucleoside phosphorylase: deoD; purine-nucleoside/S-methyl-5'-thioadenosine phosphorylase / adenosine deaminase: STAUR_5112.
(3) Guanine <=> Xanthine. Reaction R01676. No gene is listed for this step.
(4) Xanthine <=> Urate. Reaction R02103 (yagR, STAUR_6655, STAUR_2067, STAUR_6654, STAUR_2355, STAUR_2356, STAUR_2068, STAUR_6653), as in step 1 of reaction sequence 19.

## Reaction sequence 80 (genes listed for only part of it)
(1) Glycine + NAD+ <=> ADP-5-ethyl-4-methylthiazole-2-carboxylate. Reaction R12026. No gene is listed for this step.
(2) ADP-5-ethyl-4-methylthiazole-2-carboxylate <=> 2-(2-Carboxy-4-methylthiazol-5-yl)ethyl phosphate. Reaction R10711. No gene is listed for this step.
(3) New starting compound: Aminoimidazole ribotide <=> 4-Amino-2-methyl-5-(phosphooxymethyl)pyrimidine. Aminoimidazole ribotide + S-Adenosyl-L-methionine <=> 4-Amino-2-methyl-5-(phosphooxymethyl)pyrimidine + 5'-Deoxyadenosine + L-Methionine + Formate + CO (R03472, EC 4.1.99.17). Catalysed by phosphomethylpyrimidine synthase: thiC (STAUR_4690).
(4) 4-Amino-2-methyl-5-(phosphooxymethyl)pyrimidine <=> 4-Amino-5-hydroxymethyl-2-methylpyrimidine diphosphate. ATP + 4-Amino-2-methyl-5-(phosphooxymethyl)pyrimidine <=> ADP + 4-Amino-5-hydroxymethyl-2-methylpyrimidine diphosphate (R04509, EC 2.7.4.7). Catalysed by hydroxymethylpyrimidine/phosphomethylpyrimidine kinase: thiD (STAUR_0397), STAUR_5852.
(5) 4-Amino-5-hydroxymethyl-2-methylpyrimidine diphosphate + 2-(2-Carboxy-4-methylthiazol-5-yl)ethyl phosphate <=> Thiamin monophosphate. Reaction R10712. No gene is listed for this step.
(6) Thiamin monophosphate <=> Thiamin diphosphate. ATP + Thiamin monophosphate <=> ADP + Thiamin diphosphate (R00617, EC 2.7.4.16). Catalysed by thiamine-monophosphate kinase: thiL (STAUR_1217).

## Reaction sequence 81 (genes listed for only part of it)
(1) 5-(2-Hydroxyethyl)-4-methylthiazole <=> 4-Methyl-5-(2-phosphooxyethyl)thiazole. ATP + 5-(2-Hydroxyethyl)-4-methylthiazole <=> ADP + 4-Methyl-5-(2-phosphooxyethyl)thiazole (R04448, EC 2.7.1.50). Catalysed by hydroxyethylthiazole kinase: thiM (STAUR_2962).
(2) New starting compound: 4-Amino-5-hydroxymethyl-2-methylpyrimidine <=> 4-Amino-2-methyl-5-(phosphooxymethyl)pyrimidine. ATP + 4-Amino-5-hydroxymethyl-2-methylpyrimidine <=> ADP + 4-Amino-2-methyl-5-(phosphooxymethyl)pyrimidine (R03471, EC 2.7.1.49). Catalysed by hydroxymethylpyrimidine/phosphomethylpyrimidine kinase: thiD, STAUR_5852.
(3) 4-Amino-2-methyl-5-(phosphooxymethyl)pyrimidine <=> 4-Amino-5-hydroxymethyl-2-methylpyrimidine diphosphate. Reaction R04509 (thiD, STAUR_5852), as in step 4 of reaction sequence 80.
(4) 4-Amino-5-hydroxymethyl-2-methylpyrimidine diphosphate + 4-Methyl-5-(2-phosphooxyethyl)thiazole <=> Thiamin monophosphate. Reaction R03223. No gene is listed for this step.

## Reaction sequence 82 (genes listed for only part of it)
(1) L-Glutamate + L-Cysteine <=> gamma-L-Glutamyl-L-cysteine. Reaction R00894 (STAUR_0536, STAUR_6477), as in step 1 of reaction sequence 48.
(2) New starting compound: L-Histidine <=> Hercynine. L-Histidine + 3 S-Adenosyl-L-methionine + H+ <=> Hercynine + 3 S-Adenosyl-L-homocysteine (R01169, EC 2.1.1.44). Catalysed by L-histidine Nalpha-methyltransferase: STAUR_8338.
(3) gamma-L-Glutamyl-L-cysteine + Hercynine <=> gamma-L-Glutamyl-S-(hercyn-2-yl)-L-cysteine S-oxide. Hercynine + gamma-L-Glutamyl-L-cysteine + Oxygen <=> gamma-L-Glutamyl-S-(hercyn-2-yl)-L-cysteine S-oxide + H2O (R11013, EC 1.14.99.50). Catalysed by gamma-glutamyl hercynylcysteine S-oxide synthase: STAUR_8337.
(4) gamma-L-Glutamyl-S-(hercyn-2-yl)-L-cysteine S-oxide <=> S-(Hercyn-2-yl)-L-cysteine S-oxide. Reaction R11021. No gene is listed for this step.
(5) S-(Hercyn-2-yl)-L-cysteine S-oxide <=> Ergothioneine. Reaction R11023. No gene is listed for this step.

## Reaction sequence 83 (genes listed for only part of it)
(1) Putrescine <=> N-Acetylputrescine. Reaction R01156. No gene is listed for this step.
(2) N-Acetylputrescine <=> N4-Acetylaminobutanal. N-Acetylputrescine + H2O + Oxygen <=> N4-Acetylaminobutanal + Ammonia + Hydrogen peroxide (R04025, EC 1.4.3.4). Catalysed by monoamine oxidase: STAUR_0502.
(3) N4-Acetylaminobutanal <=> 4-Acetamidobutanoate. N4-Acetylaminobutanal + NAD+ + H2O <=> 4-Acetamidobutanoate + NADH + H+ (R05050, EC 1.2.1.3). Catalysed by aldehyde dehydrogenase (NAD+): STAUR_7780, STAUR_7781.
(4) 4-Acetamidobutanoate <=> 4-Aminobutanoate. Reaction R01987. No gene is listed for this step.

## Reaction sequence 84 (genes listed for only part of it)
(1) L-Tyrosine <=> 3,4-Dihydroxy-L-phenylalanine. L-Tyrosine + Oxygen <=> 3,4-Dihydroxy-L-phenylalanine + H2O (R00731, EC 1.14.18.1). Catalysed by tyrosinase: STAUR_8357.
(2) 3,4-Dihydroxy-L-phenylalanine <=> Dopamine. 3,4-Dihydroxy-L-phenylalanine <=> Dopamine + CO2 (R02080, EC 4.1.1.28). Catalysed by aromatic-L-amino-acid/L-tryptophan decarboxylase: STAUR_7203.
(3) Dopamine <=> L-Noradrenaline. Reaction R02535. No gene is listed for this step.
(4) L-Noradrenaline <=> L-Adrenaline. Reaction R02533. No gene is listed for this step.

## Reaction sequence 85 (genes listed for only part of it)
(1) Triacylglycerol <=> 1,2-Diacyl-sn-glycerol. Triacylglycerol + H2O <=> 1,2-Diacyl-sn-glycerol + Fatty acid (R02250, EC 3.1.1.3). Catalysed by triacylglycerol lipase: STAUR_6669.
(2) 1,2-Diacyl-sn-glycerol <=> 1-Acylglycerol. 1,2-Diacyl-sn-glycerol + H2O <=> 1-Acylglycerol + Fatty acid (R02687, EC 3.1.1.3). Catalysed by triacylglycerol lipase: STAUR_6669.
(3) 1-Acylglycerol <=> Glycerol. Reaction R01351. No gene is listed for this step.

## Reaction sequence 86 (genes listed for only part of it)
(1) D-Galactose <=> alpha-D-Galactose. Reaction R10619. No gene is listed for this step.
(2) alpha-D-Galactose <=> alpha-D-Galactose 1-phosphate. ATP + alpha-D-Galactose <=> ADP + alpha-D-Galactose 1-phosphate (R01092, EC 2.7.1.6). Catalysed by galactokinase: galK (STAUR_4423).
(3) alpha-D-Galactose 1-phosphate + UDP-glucose <=> UDP-alpha-D-galactose + D-Glucose 1-phosphate. Reaction R00955. No gene is listed for this step.
(4) UDP-alpha-D-galactose <=> UDP-glucose. UDP-glucose <=> UDP-alpha-D-galactose (R00291, EC 5.1.3.2). Catalysed by UDP-glucose 4-epimerase: STAUR_2361, STAUR_2714, galE (STAUR_4028), STAUR_4493.

## Reaction sequence 87
(1) Starch <=> D-Glucose 1-phosphate. Starch + Orthophosphate <=> Amylose + D-Glucose 1-phosphate (R02111, EC 2.4.1.1). Catalysed by glycogen phosphorylase: glgP (STAUR_6503); 4-alpha-glucanotransferase: malQ (STAUR_1372), STAUR_7228, STAUR_7842.
(2) D-Glucose 1-phosphate <=> D-Glucose 6-phosphate (R08639, EC 5.4.2.2). Catalysed by phosphoglucomutase: pgm (STAUR_2916); phosphomannomutase / phosphoglucomutase: algC.

## Reaction sequence 88 (genes listed for only part of it)
(1) 1,6-Anhydro-N-acetyl-beta-muramate <=> N-Acetylmuramic acid 6-phosphate. ATP + 1,6-Anhydro-N-acetyl-beta-muramate + H2O <=> ADP + N-Acetylmuramic acid 6-phosphate (R12755, EC 2.7.1.170). Catalysed by anhydro-N-acetylmuramic acid kinase: anmK (STAUR_3439).
(2) N-Acetylmuramic acid 6-phosphate <=> N-Acetylmuramate. Reaction R11785. No gene is listed for this step.
(3) N-Acetylmuramate <=> N-Acetylmuramic acid alpha-1-phosphate. N-Acetylmuramate + ATP <=> N-Acetylmuramic acid alpha-1-phosphate + ADP (R11024, EC 2.7.1.221). Catalysed by N-acetylmuramate 1-kinase: STAUR_6220.
(4) N-Acetylmuramic acid alpha-1-phosphate <=> UDP-N-acetylmuramate. Reaction R11025. No gene is listed for this step.

## Further reactions
(25R)-3alpha,7alpha,12alpha-Trihydroxy-5beta-cholestan-26-oyl-CoA <=> (25S)-3alpha,7alpha,12alpha-Trihydroxy-5beta-cholestan-26-oyl-CoA (R08734, EC 5.1.99.4). Catalysed by alpha-methylacyl-CoA racemase: STAUR_5147.
(25R)-3alpha,7alpha-Dihydroxy-5beta-cholestanoyl-CoA <=> (25S)-3alpha,7alpha-Dihydroxy-5beta-cholestanoyl-CoA (R08739, EC 5.1.99.4). Catalysed by alpha-methylacyl-CoA racemase: STAUR_5147.
3-Oxopropanoate <=> 3-Hydroxypropanoate. 3-Hydroxypropanoate + NADP+ <=> 3-Oxopropanoate + NADPH + H+ (R09289, EC 1.1.1.-). Catalysed by 3-hydroxy acid dehydrogenase / malonic semialdehyde reductase: STAUR_1393.
3-Hydroxypropionyl-CoA <=> Propenoyl-CoA. 3-Hydroxypropionyl-CoA <=> Propenoyl-CoA + H2O (R03045, EC 4.2.1.17). Catalysed by 3-hydroxyacyl-CoA dehydrogenase / enoyl-CoA hydratase / 3-hydroxybutyryl-CoA epimerase: fadJ.
Propenoyl-CoA <=> Propanoyl-CoA. Propanoyl-CoA + NADP+ <=> Propenoyl-CoA + NADPH + H+ (R00919, EC 1.3.1.84). Catalysed by acryloyl-coenzyme A reductase: STAUR_8160.
Propanoyl-CoA <=> (S)-Methylmalonyl-CoA. ATP + Propanoyl-CoA + HCO3- <=> ADP + Orthophosphate + (S)-Methylmalonyl-CoA (R01859, EC 6.4.1.3). Catalysed by propionyl-CoA carboxylase beta subunit: pccB (STAUR_1692).
(R)-Methylmalonyl-CoA <=> Succinyl-CoA (R00833, EC 5.4.99.2). Catalysed by methylmalonyl-CoA mutase: mutA (STAUR_6822), mutB (STAUR_6823).
trans,trans-Farnesyl diphosphate <=> Presqualene diphosphate. 2 trans,trans-Farnesyl diphosphate <=> Diphosphate + Presqualene diphosphate (R00702, EC 2.5.1.96). Catalysed by 4,4'-diapophytoene synthase: STAUR_5419.
Squalene <=> (S)-2,3-Epoxysqualene. Squalene + Oxygen + [Reduced NADPH---hemoprotein reductase] <=> (S)-2,3-Epoxysqualene + [Oxidized NADPH---hemoprotein reductase] + H2O (R02874, EC 1.14.14.17). Catalysed by squalene monooxygenase: STAUR_5420.
Long-chain trans-2-enoyl-[acyl-carrier protein] => Long-chain acyl-[acyl-carrier protein]. Long-chain acyl-[acyl-carrier protein] + NAD+ <=> Long-chain trans-2-enoyl-[acyl-carrier protein] + NADH + H+ (R13261, EC 1.3.1.118). Catalysed by meromycolic acid enoyl-[acyl-carrier protein] reductase: STAUR_6711.
Very-long-chain trans-2-enoyl-[acyl-carrier protein] => Very-long-chain acyl-[acyl-carrier protein]. Very-long-chain acyl-[acyl-carrier protein] + NAD+ <=> Very-long-chain trans-2-enoyl-[acyl-carrier protein] + NADH + H+ (R13265, EC 1.3.1.118). Catalysed by meromycolic acid enoyl-[acyl-carrier protein] reductase: STAUR_6711.
Ultra-long-chain mono-unsaturated trans-2-enoyl-[acyl-carrier protein] <=> Ultra-long-chain mono-unsaturated acyl-[acyl-carrier protein]. Ultra-long-chain mono-unsaturated acyl-[acyl-carrier protein] + NAD+ <=> Ultra-long-chain mono-unsaturated trans-2-enoyl-[acyl-carrier protein] + NADH + H+ (R13269, EC 1.3.1.118). Catalysed by meromycolic acid enoyl-[acyl-carrier protein] reductase: STAUR_6711.
Ultra-long-chain di-unsaturated trans-2-enoyl-[acyl-carrier protein] <=> Ultra-long-chain di-unsaturated acyl-[acyl-carrier protein]. Ultra-long-chain di-unsaturated acyl-[acyl-carrier protein] + NAD+ <=> Ultra-long-chain di-unsaturated trans-2-enoyl-[acyl-carrier protein] + NADH + H+ (R13273, EC 1.3.1.118). Catalysed by meromycolic acid enoyl-[acyl-carrier protein] reductase: STAUR_6711.
2-Hydroxymuconate semialdehyde <=> 2-Hydroxymuconate. 2-Hydroxymuconate semialdehyde + NAD+ + H2O <=> 2-Hydroxymuconate + NADH + H+ (R02762, EC 1.2.1.85). Catalysed by aminomuconate-semialdehyde/2-hydroxymuconate-6-semialdehyde dehydrogenase: STAUR_2723.
gamma-Oxalocrotonate <=> 2-Hydroxy-2,4-pentadienoate. gamma-Oxalocrotonate <=> 2-Hydroxy-2,4-pentadienoate + CO2 (R02602, EC 4.1.1.77). Catalysed by 2-oxo-3-hexenedioate decarboxylase: STAUR_2722.
2-Hydroxy-5-methyl-cis,cis-muconic semialdehyde <=> 2-Hydroxy-5-methyl-cis,cis-muconate. 2-Hydroxy-5-methyl-cis,cis-muconic semialdehyde + NAD+ + H2O <=> 2-Hydroxy-5-methyl-cis,cis-muconate + NADH + H+ (R05353, EC 1.2.1.85). Catalysed by aminomuconate-semialdehyde/2-hydroxymuconate-6-semialdehyde dehydrogenase: STAUR_2723.
2-Oxo-5-methyl-cis-muconate <=> 2-Hydroxy-cis-hex-2,4-dienoate. 2-Oxo-5-methyl-cis-muconate <=> 2-Hydroxy-cis-hex-2,4-dienoate + CO2 (R05374, EC 4.1.1.77). Catalysed by 2-oxo-3-hexenedioate decarboxylase: STAUR_2722.
OPC8-CoA <=> trans-2-Enoyl-OPC8-CoA. OPC8-CoA + FAD <=> trans-2-Enoyl-OPC8-CoA + FADH2 (R07888, EC 1.3.3.6). Catalysed by acyl-CoA oxidase: STAUR_7169.
3-Oxo-OPC8-CoA <=> OPC6-CoA. OPC6-CoA + Acetyl-CoA <=> CoA + 3-Oxo-OPC8-CoA (R07891, EC 2.3.1.16). Catalysed by acetyl-CoA acyltransferase: STAUR_5906, STAUR_6082.
OPC6-CoA <=> trans-2-Enoyl-OPC6-CoA. OPC6-CoA + FAD <=> trans-2-Enoyl-OPC6-CoA + FADH2 (R07892, EC 1.3.3.6). Catalysed by acyl-CoA oxidase: STAUR_7169.
3-Oxo-OPC6-CoA <=> OPC4-CoA. OPC4-CoA + Acetyl-CoA <=> CoA + 3-Oxo-OPC6-CoA (R07895, EC 2.3.1.16). Catalysed by acetyl-CoA acyltransferase: STAUR_5906, STAUR_6082.
OPC4-CoA <=> trans-2-Enoyl-OPC4-CoA. OPC4-CoA + FAD <=> trans-2-Enoyl-OPC4-CoA + FADH2 (R07896, EC 1.3.3.6). Catalysed by acyl-CoA oxidase: STAUR_7169.
3-Oxo-OPC4-CoA <=> (+)-7-Isojasmonic acid CoA. (+)-7-Isojasmonic acid CoA + Acetyl-CoA <=> CoA + 3-Oxo-OPC4-CoA (R07899, EC 2.3.1.16). Catalysed by acetyl-CoA acyltransferase: STAUR_5906, STAUR_6082.
2-Oxoglutarate <=> L-Glutamate. L-Glutamate + NADP+ + H2O <=> 2-Oxoglutarate + Ammonia + NADPH + H+ (R00248, EC 1.4.1.13, 1.4.1.3). Catalysed by glutamate dehydrogenase (NAD(P)+): STAUR_4708, gdhA (STAUR_6541); glutamate synthase (NADPH) large chain: STAUR_3887; glutamate synthase (NADPH) small chain: STAUR_3886.
D-Erythrose 4-phosphate + Glycerone phosphate <=> Sedoheptulose 1,7-bisphosphate. Sedoheptulose 1,7-bisphosphate <=> Glycerone phosphate + D-Erythrose 4-phosphate (R01829, EC 4.1.2.13). Catalysed by fructose-bisphosphate aldolase, class I: STAUR_3225, STAUR_4242, STAUR_6100.
5-Oxopentanoate <=> Glutarate. 5-Oxopentanoate + NAD+ + H2O <=> Glutarate + NADH + H+ (R02401, EC 1.2.1.20). Catalysed by succinate-semialdehyde dehydrogenase / glutarate-semialdehyde dehydrogenase: STAUR_7791.
Glutaryl-CoA <=> Crotonoyl-CoA. Glutaryl-CoA + Electron-transferring flavoprotein <=> Crotonoyl-CoA + Reduced electron-transferring flavoprotein + CO2 (R02488, EC 1.3.8.6). Catalysed by glutaryl-CoA dehydrogenase: STAUR_2198.
L-2-Aminoadipate <=> 2-Oxoadipate. L-2-Aminoadipate + 2-Oxoglutarate <=> 2-Oxoadipate + L-Glutamate (R01939, EC 2.6.1.39). Catalysed by 2-aminoadipate transaminase: STAUR_2898, STAUR_3127.
1-epi-Valienol 7-phosphate <=> 1,7-Diphospho-1-epi-valienol (R11245). Catalysed by 1-epi-valienol-7-phosphate kinase: gacU (STAUR_1377).
1,7-Diphospho-1-epi-valienol <=> NDP-1-epi-valienol 7-phosphate. 1,7-Diphospho-1-epi-valienol + Nucleoside triphosphate <=> NDP-1-epi-valienol 7-phosphate + Diphosphate (R11246, EC 2.7.7.91). Catalysed by valienol-1-phosphate guanylyltransferase: gacR (STAUR_1375), STAUR_3141.
dTDP-4-amino-4,6-dideoxy-D-glucose + NDP-1-epi-valienol 7-phosphate <=> dTDP-acarviose-7-phosphate. NDP-1-epi-valienol 7-phosphate + dTDP-4-amino-4,6-dideoxy-D-glucose <=> dTDP-acarviose-7-phosphate (R11247, EC 2.4.-.-). Catalysed by glycosyltransferase AcbS: gacS (STAUR_1376).
L-Proline <=> L-Prolyl-[pcp]. L-Proline + Peptidyl-carrier protein + ATP <=> L-Prolyl-[pcp] + AMP + Diphosphate (R06746, EC 6.2.1.53). Catalysed by L-proline---[L-prolyl-carrier protein] ligase: STAUR_4842.
L-Prolyl-[pcp] <=> Pyrrole-2-carbonyl-[pcp]. L-Prolyl-[pcp] + 2 Electron-transferring flavoprotein <=> Pyrrole-2-carbonyl-[pcp] + 2 Reduced electron-transferring flavoprotein (R06747, EC 1.3.8.14). Catalysed by L-prolyl-PCP dehydrogenase: STAUR_4841.
Uridine <=> alpha-D-Ribose 1-phosphate. Uridine + Orthophosphate <=> Uracil + alpha-D-Ribose 1-phosphate (R01876, EC 2.4.2.2). Catalysed by pyrimidine-nucleoside phosphorylase: pdp (STAUR_6371).
D-Ribulose 1-phosphate <=> Glycerone phosphate. D-Ribulose 1-phosphate <=> Glycerone phosphate + Glycolaldehyde (R12696, EC 4.1.2.17). Catalysed by L-fuculose-phosphate aldolase: fucA (STAUR_1304).
1-Deoxy-D-xylulose 5-phosphate + Iminoglycine + Thiocarboxy-[sulfur-carrier protein] <=> 2-[(2R,5Z)-2-Carboxy-4-methylthiazol-5(2H)-ylidene]ethyl phosphate. 1-Deoxy-D-xylulose 5-phosphate + Iminoglycine + Thiocarboxy-[sulfur-carrier protein] <=> 2-[(2R,5Z)-2-Carboxy-4-methylthiazol-5(2H)-ylidene]ethyl phosphate + Sulfur-carrier protein + 2 H2O (R10247, EC 2.8.1.10). Catalysed by thiazole synthase: thiG (STAUR_6964).
(GlcN)1 (Ino(acyl)-P)1 (Man)2 (EtN)1 (P)1 <=> (GlcN)1 (Ino(acyl)-P)1 (Man)3 (EtN)1 (P)1. Dolichyl phosphate D-mannose + G00148 <=> Dolichyl phosphate + G00149 (R05922, EC 2.4.1.-). Catalysed by GPI mannosyltransferase 3: STAUR_2701.
2-Methoxy-6-all-trans-polyprenyl-1,4-benzoquinol <=> 5-Methoxy-2-methyl-3-(all-trans-polyprenyl)benzene-1,4-diol. S-Adenosyl-L-methionine + 2-Methoxy-6-all-trans-polyprenyl-1,4-benzoquinol <=> S-Adenosyl-L-homocysteine + 5-Methoxy-2-methyl-3-(all-trans-polyprenyl)benzene-1,4-diol (R09737, EC 2.1.1.201). Catalysed by demethylmenaquinone methyltransferase / 2-methoxy-6-polyprenyl-1,4-benzoquinol methylase: menG.
UDP-glucose <=> UDP-glucuronate. UDP-glucose + H2O + 2 NAD+ <=> UDP-glucuronate + 2 NADH + 2 H+ (R00286, EC 1.1.1.22). Catalysed by UDPglucose 6-dehydrogenase: STAUR_1601.
D-Xylulose <=> D-Xylulose 5-phosphate. ATP + D-Xylulose <=> ADP + D-Xylulose 5-phosphate (R01639, EC 2.7.1.17). Catalysed by xylulokinase: xylB (STAUR_2056), STAUR_3080.
Cob(II)yrinate a,c diamide <=> Adenosyl cobyrinate a,c diamide. 2 ATP + 2 Cob(II)yrinate a,c diamide + [Reduced NADPH---hemoprotein reductase] <=> 2 Triphosphate + 2 Adenosyl cobyrinate a,c diamide + [Oxidized NADPH---hemoprotein reductase] (R12184, EC 2.5.1.17). Catalysed by cob(I)alamin adenosyltransferase: STAUR_6607.
trans-Cinnamate <=> cis-3-(3-Carboxyethenyl)-3,5-cyclohexadiene-1,2-diol. trans-Cinnamate + Oxygen + NADH + H+ <=> cis-3-(3-Carboxyethenyl)-3,5-cyclohexadiene-1,2-diol + NAD+ (R06783, EC 1.14.12.19). Catalysed by 3-phenylpropionate/trans-cinnamate dioxygenase ferredoxin component: STAUR_3513.
trans-3-Hydroxycinnamate <=> trans-2,3-Dihydroxycinnamate. trans-3-Hydroxycinnamate + Oxygen + NADH + H+ <=> trans-2,3-Dihydroxycinnamate + H2O + NAD+ (R06787, EC 1.14.13.127). Catalysed by 3-(3-hydroxy-phenyl)propionate hydroxylase: STAUR_0075.
Phenylacetic acid <=> Phenylacetyl-CoA. ATP + Phenylacetic acid + CoA <=> AMP + Diphosphate + Phenylacetyl-CoA (R02539, EC 6.2.1.30). Catalysed by phenylacetate-CoA ligase: STAUR_0784.
5-Carboxy-2-pentenoyl-CoA <=> (3S)-3-Hydroxyadipyl-CoA. 5-Carboxy-2-pentenoyl-CoA + H2O <=> (3S)-3-Hydroxyadipyl-CoA (R06942, EC 4.2.1.17). Catalysed by 3-hydroxyacyl-CoA dehydrogenase / enoyl-CoA hydratase / 3-hydroxybutyryl-CoA epimerase: fadJ.
(3S)-3-Hydroxyadipyl-CoA <=> 3-Oxoadipyl-CoA. (3S)-3-Hydroxyadipyl-CoA + NAD+ <=> 3-Oxoadipyl-CoA + NADH + H+ (R06941, EC 1.1.1.157, 1.1.1.35). Catalysed by 3-hydroxybutyryl-CoA dehydrogenase: mmgB (STAUR_4350); 3-hydroxyacyl-CoA dehydrogenase / enoyl-CoA hydratase / 3-hydroxybutyryl-CoA epimerase: fadJ.
3-Oxoadipyl-CoA <=> Succinyl-CoA. Succinyl-CoA + Acetyl-CoA <=> CoA + 3-Oxoadipyl-CoA (R00829, EC 2.3.1.16). Catalysed by acetyl-CoA acyltransferase: STAUR_5906, STAUR_6082.
Isopenicillin N <=> Penicillin N (R04147, EC 5.1.1.17). Catalysed by isopenicillin-N epimerase: cefD (STAUR_6423).
D-Glyceraldehyde 3-phosphate + Pyruvate <=> 1-Deoxy-D-xylulose 5-phosphate. Pyruvate + D-Glyceraldehyde 3-phosphate <=> 1-Deoxy-D-xylulose 5-phosphate + CO2 (R05636, EC 2.2.1.7). Catalysed by 1-deoxy-D-xylulose-5-phosphate synthase: dxs (STAUR_5425).
Oxaloacetate <=> L-Aspartate. L-Aspartate + 2-Oxoglutarate <=> Oxaloacetate + L-Glutamate (R00355, EC 2.6.1.1). Catalysed by aspartate aminotransferase: STAUR_7839.
(6Z,9Z,12Z,15Z,18Z,21Z)-Tetracosahexaenoyl-CoA => (2E,6Z,9Z,12Z,15Z,18Z,21Z)-Tetracosaheptaenoyl-CoA. (6Z,9Z,12Z,15Z,18Z,21Z)-Tetracosahexaenoyl-CoA + Oxygen <=> (2E,6Z,9Z,12Z,15Z,18Z,21Z)-Tetracosaheptaenoyl-CoA + Hydrogen peroxide (R07934, EC 1.3.3.6). Catalysed by acyl-CoA oxidase: STAUR_7169.
(6Z,9Z,12Z,15Z,18Z)-Tetracosapentaenoyl-CoA => (2E,6Z,9Z,12Z,15Z,18Z)-Tetracosahexaenoyl-CoA. (6Z,9Z,12Z,15Z,18Z)-Tetracosapentaenoyl-CoA + Oxygen <=> (2E,6Z,9Z,12Z,15Z,18Z)-Tetracosahexaenoyl-CoA + Hydrogen peroxide (R07950, EC 1.3.3.6). Catalysed by acyl-CoA oxidase: STAUR_7169.
Anthraniloyl-CoA <=> 2-Methylquinolin-4-ol. Anthraniloyl-CoA + 2 Malonyl-CoA <=> 2-Methylquinolin-4-ol + 3 CO2 + 3 CoA (R12049, EC 2.3.1.-). Catalysed by acyl carrier protein: acp (STAUR_1257), STAUR_2761, acpP (STAUR_5619), STAUR_8026.
Indoleglycerol phosphate <=> Indole. Indoleglycerol phosphate <=> Indole + D-Glyceraldehyde 3-phosphate (R02340, EC 4.2.1.20). Catalysed by tryptophan synthase alpha chain: trpA; tryptophan synthase beta chain: trpB; tryptophan synthase beta chain: STAUR_1091.
Acetate <=> Acetyl phosphate. ATP + Acetate <=> ADP + Acetyl phosphate (R00315, EC 2.7.2.1). Catalysed by acetate kinase: ackA (STAUR_8248).
Acetate <=> Acetyl-CoA. ATP + Acetate + CoA <=> AMP + Diphosphate + Acetyl-CoA (R00235, EC 6.2.1.1). Catalysed by acetyl-CoA synthetase: acsA (STAUR_3296), STAUR_7055.
5,10-Methylenetetrahydrofolate <=> 5-Methyltetrahydrofolate. 5-Methyltetrahydrofolate + NAD+ <=> 5,10-Methylenetetrahydrofolate + NADH + H+ (R07168, EC 1.5.1.54). Catalysed by methylenetetrahydrofolate reductase (NADH): metF (STAUR_5050).

This pathway is Metabolic pathways - Stigmatella aurantiaca.
KEGG pathway sur01100
